Murein Recycling in Gordonibacter massiliensis Marseille P2775
Subsystem of EMBL GEMs Gordonibacter massiliensis Marseille P2775, a genome-scale metabolic model of Gordonibacter massiliensis Marseille P2775. It holds 6 reactions and 2 genes.
The model file names no subsystems; reactions are grouped by the subsystem or pathway that their identifiers have in BiGG, VMH, KEGG or MetaCyc, so a group may be only a fragment of its pathway.

reaction | equation | compartment | EC | gene rule | PMID
MDDEP1pp: Murein D,D-endopeptidase (murein4px4p) (periplasm) | H2O + Two disacharide linked murein units, tetrapeptide corsslinked tetrapeptide (A2pm->D-ala) (middle of chain) → Two linked disacharide tetrapeptide murein units (uncrosslinked, middle of chain) | periplasm | - | - | -
MLDEP2pp: Murein L,D-endopeptidase (murein5px3p) (periplasm) | H2O + Two disacharide linked murein units, pentapeptide corsslinked tripeptide (A2pm->A2pm) (middle of chain) → Two linked disacharide pentapeptide and tripeptide murein units (uncrosslinked, middle of chain) | periplasm | - | WP_080144979.1 | -
MLTGY2pp: Murein lytic transglycosylase (murein4p3p) (periplasm) | Two linked disacharide tetrapeptide and tripeptide murein units (uncrosslinked, middle of chain) → N-Acetyl-D-glucosamine(anhydrous)N-Acetylmuramyl-tripeptide + N-Acetyl-D-glucosamine(anhydrous)N-Acetylmuramyl-tetrapeptide | periplasm | - | - | -
AGM3PApp: N-Acetyl-D-glucosamine(anhydrous)N-Acetylmuramyl-tripeptide amidase (periplasm) | N-Acetyl-D-glucosamine(anhydrous)N-Acetylmuramyl-tripeptide + H2O → L-alanine-D-glutamate-meso-2,6-diaminoheptanedioate + N-Acetyl-D-glucosamine(anhydrous)N-Acetylmuramic acid | periplasm | - | WP_080144435.1 | -
AGM4PApp: N-Acetyl-D-glucosamine(anhydrous)N-Acetylmuramyl-tetrapeptide amidase (periplasm) | N-Acetyl-D-glucosamine(anhydrous)N-Acetylmuramyl-tetrapeptide + H2O → L-alanine-D-glutamate-meso-2,6-diaminoheptanedioate-D-alanine + N-Acetyl-D-glucosamine(anhydrous)N-Acetylmuramic acid | periplasm | - | WP_080144435.1 | -
AGM4PCPpp: N-Acetyl-D-glucosamine(anhydrous)N-Acetylmuramyl-tetrapeptide L,D-carboxypeptidase (periplasmic) | N-Acetyl-D-glucosamine(anhydrous)N-Acetylmuramyl-tetrapeptide + H2O → D-Alanine + N-Acetyl-D-glucosamine(anhydrous)N-Acetylmuramyl-tripeptide | periplasm | - | - | -

Genes: WP_080144435.1, WP_080144979.1